Staphylococcus_aureus_subsp._aureus_Mu3_SEED_model (yw595/SEED): Heme and Siroheme Biosynthesis
Organism: Staphylococcus aureus subsp. aureus Mu3
11 reactions and 11 genes.

1. S-Adenosyl-L-methionine:uroporphyrin-III C-methyltransferase (rxn02056), EC 4.99.1.4
   2 H+ + Siroheme ⇌ Sirohydrochlorin + Fe2+  (cytosol)
   Genes: peg.2205

2. Protoporphyrin ferro-lyase (rxn00224), EC 4.99.1.1
   Protoporphyrin + Fe2+ ⇌ Heme + 2 H+  (cytosol)
   Genes: peg.1688

3. L-glutamate-semialdehyde: NADP+ (rxn06591), EC 1.2.1.70
   NADPH + H+ + L-Glutamyl-tRNA-Glu ⇌ NADP + L-Glutamate1-semialdehyde + tRNA-Glu  (cytosol)
   Genes: peg.1540

4. (S)-4-Amino-5-oxopentanoate 4,5-aminomutase (rxn01629), EC 5.4.3.8
   5-Aminolevulinate ⇌ L-Glutamate1-semialdehyde  (cytosol)
   Genes: (peg.1719) or (peg.1535)

5. Protoporphyrinogen-IX:oxygen oxidoreductase (rxn02304), EC 1.3.3.4
   3 O2 + 2 ProtoporphyrinogenIX ⇌ 6 H2O + 2 Protoporphyrin  (cytosol)
   Genes: peg.1687

6. 5-Aminolevulinate hydro-lyase(adding 5-aminolevulinate and (rxn00029), EC 4.2.1.24
   2 5-Aminolevulinate → 2 H2O + H+ + Porphobilinogen  (cytosol)
   Genes: peg.1536

7. Porphobilinogen ammonia-lyase (polymerizing) (rxn00060), EC 4.3.1.8
   H2O + 4 Porphobilinogen → 4 NH3 + Hydroxymethylbilane  (cytosol)
   Genes: peg.1538

8. Hydroxymethylbilane hydro-lyase(cyclizing) (rxn02264), EC 4.2.1.75
   Hydroxymethylbilane ⇌ H2O + UroporphyrinogenIII  (cytosol)
   Genes: peg.1537

9. Uroporphyrinogen-III carboxy-lyase (rxn02288), EC 4.1.1.37
   4 H+ + UroporphyrinogenIII ⇌ 4 CO2 + CoproporphyrinogenIII  (cytosol)
   Genes: peg.1689

10. S-Adenosyl-L-methionine:uroporphyrin-III C-methyltransferase (rxn02287), EC 2.1.1.107
   2 S-Adenosyl-L-methionine + UroporphyrinogenIII ⇌ 2 S-Adenosyl-homocysteine + 2 H+ + Precorrin 2  (cytosol)
   Genes: peg.2202

11. Uroporphyrinogen I carboxy-lyase (rxn03384), EC 4.1.1.37
   4 H+ + UroporphyrinogenI ⇌ 4 CO2 + CoproporphyrinogenI  (cytosol)
   Genes: peg.1689

Genes: peg.2205, peg.1689, peg.1538, peg.1540, peg.1688, peg.1687, peg.1536, peg.1537, peg.2202, peg.1719, peg.1535